One subsystem of Lactobacillus plantarum strain LL441 (Tjmoutinho/Lactobacillus), a genome-scale metabolic model of Lactiplantibacillus plantarum: 14 reactions and 20 genes.
The model file names no subsystems; reactions are grouped by the subsystem or pathway that their identifiers have in BiGG, VMH, KEGG or MetaCyc, so a group may be only a fragment of its pathway.

- H2O + NADP + 4-Oxobutanoate → NADPH + Succinate + 2 H+ in the cytosol. Succinate-semialdehyde:NADP+ oxidoreductase (EC 1.2.1.16, 1.2.1.79), encoded by 1590_._309_._peg_._2575.
- H2O + N-Acetyl-L-aspartate ⇌ Acetate + L-Aspartate in the cytosol. N-Acetyl-L-aspartate amidohydrolase (EC 3.5.1.15), encoded by 1590_._309_._peg_._3223.
- H2O + ATP + L-Aspartate + L-Glutamine → PPi + AMP + L-Glutamate + 2 H+ + L-Asparagine in the cytosol. L-aspartate:L-glutamine amido-ligase (AMP-forming) (EC 6.3.5.4), encoded by 1590_._309_._peg_._1120 or 1590_._309_._peg_._2569.
- ATP + NH3 + L-Glutamate → ADP + Phosphate + L-Glutamine + H+ in the cytosol. L-Glutamate:ammonia ligase (ADP-forming) (EC 6.3.1.2), encoded by 1590_._309_._peg_._3107.
- H2O + NADP + L-Glutamate ⇌ NADPH + NH3 + 2-Oxoglutarate + H+ in the cytosol. L-Glutamate:NADP+ oxidoreductase (deaminating) (EC 1.4.1.3, 1.4.1.4), encoded by 1590_._309_._peg_._1476.
- 2-Oxoglutarate + L-Aspartate ⇌ L-Glutamate + Oxaloacetate in the cytosol. L-Aspartate:2-oxoglutarate aminotransferase (EC 2.6.1.1), encoded by 1590_._309_._peg_._136 or 1590_._309_._peg_._137 or 1590_._309_._peg_._1834 or 1590_._309_._peg_._2013 or 1590_._309_._peg_._208 or 1590_._309_._peg_._2861 or 1590_._309_._peg_._2863.
- L-Glutamate + H+ → CO2 + GABA in the cytosol. L-glutamate 1-carboxy-lyase (4-aminobutanoate-forming) (EC 4.1.1.15), encoded by 1590_._309_._peg_._1004.
- H2O + L-Asparagine → NH3 + L-Aspartate in the cytosol. L-Asparagine amidohydrolase (EC 3.5.1.1, 3.5.1.38), encoded by 1590_._309_._peg_._440.
- ATP + NH3 + L-Aspartate → PPi + AMP + 2 H+ + L-Asparagine in the cytosol. L-Aspartate:ammonia ligase (AMP-forming) (EC 6.3.1.1, 6.3.5.4), encoded by 1590_._309_._peg_._403.
- ATP + L-Aspartate + Citrulline ⇌ PPi + AMP + 2 H+ + L-Argininosuccinate in the cytosol. L-Citrulline:L-aspartate ligase (AMP-forming) (EC 6.3.4.5), encoded by 1590_._309_._peg_._1772.
- L-Argininosuccinate ⇌ L-Arginine + Fumarate in the cytosol. 2-(Nomega-L-arginino)succinate arginine-lyase (fumarate-forming) (EC 4.3.2.1), encoded by 1590_._309_._peg_._1771.
- L-Aspartate ⇌ NH3 + Fumarate in the cytosol. L-Aspartate ammonia-lyase (EC 3.5.1.38, 4.3.1.1), encoded by 1590_._309_._peg_._2605.
- H2O + NAD + 4-Oxobutanoate → NADH + Succinate + 2 H+ in the cytosol. Succinate-semialdehyde:NAD+ oxidoreductase (EC 1.2.1.16, 1.2.1.24), encoded by 1590_._309_._peg_._2575.
- H2O + 2 ATP + CO2 + NH3 ⇌ 2 ADP + Phosphate + 3 H+ + Carbamoylphosphate in the cytosol. Carbon-dioxide:ammonia ligase (ADP-forming,carbamate-phosphorylating) (EC 6.3.4.16, 6.3.4.16-), encoded by 1590_._309_._peg_._2324.

Subsystem: Alanine, aspartate and glutamate metabolism